868129.3 (emmamglass/ProbioticsAndWomensHealth): Ubiquinone and other terpenoid-quinone biosynthesis
Organism: Prevotella bivia DSM 20514
14 reactions and 12 genes.
The model file names no subsystems; reactions are grouped by the subsystem or pathway that their identifiers have in BiGG, VMH, KEGG or MetaCyc, so a group may be only a fragment of its pathway.
The model names genes by KEGG entries, such as pje:CRM71_10895. These are probably homologs, not this organism's own genes.

1. R08774, EC 2.1.1.201
   2-Polyprenyl-6-methoxy-1,4-benzoquinone + S-Adenosyl-L-methionine <=> 2-Polyprenyl-3-methyl-6-methoxy-1,4-benzoquinone + S-Adenosyl-homocysteine + H+  (cytosol)
   Genes: pje:CRM71_10895

2. S-Adenosyl-L-Methione:Demethylmenaquinone Methyltransferase, EC 2.1.1.163
   2dmmq7 + S-Adenosyl-L-methionine <=> mql7 + S-Adenosyl-homocysteine + H+  (cytosol)
   Genes: pje:CRM71_10895

3. S-adenosyl-L-methione:demethylmenaquinol methyltransferase, EC 2.1.1.163
   Demethylmenaquinol + S-Adenosyl-L-methionine <=> Menaquinol + S-Adenosyl-homocysteine + H+  (cytosol)
   Genes: pje:CRM71_10895

4. rxn03397_c, EC 2.1.1.201
   2-Octaprenyl-6-methoxy-1,4-benzoquinone + S-Adenosyl-L-methionine => 2-Octaprenyl-3-methyl-6-methoxy-1,4-benzoquinone + S-Adenosyl-homocysteine + H+  (cytosol)
   Genes: pje:CRM71_10895

5. 4-Hydroxybenzoyl-CoA hydrolase, EC 3.1.2.23
   4-Hydroxybenzoyl-CoA + H2O => 4-Hydroxybenzoate + CoA + H+  (cytosol)
   Genes: msx:AU14_00735

6. Tyrosine Transaminase, EC 2.6.1.1, 2.6.1.5, 2.6.1.57
   L-Tyrosine + 2-Oxoglutarate <=> p-hydroxyphenylpyruvate + L-Glutamate  (cytosol)
   Genes: pmz:HMPREF0659_A6793 or mdv:C5Q96_00430 or pdt:Prede_0674

7. Menf, EC 5.4.4.2, 5.4.99.6
   Chorismate <=> Isochorismate  (cytosol)
   Genes: pit:PIN17_A1106

8. Sephchc Synthase, EC 2.2.1.9
   2-Oxoglutarate + H+ + Isochorismate => 2-Succinyl-5-enolpyruvyl-6-hydroxy-3-cyclohexene-1-carboxylate + CO2  (cytosol)
   Genes: pje:CRM71_05895

9. (1R,6R)-6-hydroxy-2-succinylcyclohexa-2,4-diene-1-carboxylate hydrolyase (2-succinylbenzoate-forming), EC 4.2.1.113
   SHCHC => H2O + Succinylbenzoate  (cytosol)
   Genes: pfus:ADJ77_01170

10. O-Succinylbenzoate:CoA ligase (AMP-forming), EC 6.2.1.26
   Succinylbenzoate + ATP + CoA => Succinylbenzoyl-CoA + PPi + AMP + H+  (cytosol)
   Genes: pfus:ADJ77_01165

11. Naphthoate Synthase, EC 4.1.3.36
   H+ + Succinylbenzoyl-CoA <=> H2O + 1,4-Dihydroxy-2-naphthoyl-CoA  (cytosol)
   Genes: pdn:HMPREF9137_1704

12. 1,4-dihydroxy-2-naphthoyl-CoA hydrolase, EC 3.1.2.28
   1,4-Dihydroxy-2-naphthoyl-CoA + H2O => CoA + H+ + 1-4-Dihydroxy-2-naphthoate  (cytosol)
   Genes: pdn:HMPREF9137_1701

13. rxn04673, EC 2.5.1.-
   1-4-Dihydroxy-2-naphthoate + Phytyl diphosphate => Demethylphylloquinone + CO2 + PPi + 2 H+  (cytosol)
   Genes: pit:PIN17_A1490

14. rxn04674, EC 2.1.1.163
   Demethylphylloquinone + S-Adenosyl-L-methionine => Vitamin K1 + S-Adenosyl-homocysteine + H+  (cytosol)
   Genes: pje:CRM71_10895